One subsystem of Fischerella-sp-NIES-3754 (paromita98/RECONSTRUCTION-OF-GENOME-SCALE-METABOLIC-MODEL), a genome-scale metabolic model of an organism or community that the file does not name: 10 reactions and 5 genes.

1. ATP:sulfate adenylyltransferase, EC 2.7.7.4
   ATP + Sulfate ⇌ PPi + APS  (cytosol)
   Genes: NZ_AP017305_1_4922326_4921208

2. ATP:adenylylsulfate 3'-phosphotransferase, EC 2.7.1.25
   ATP + APS → H+ + ADP + 3-phosphoadenylylsulfate  (cytosol)
   Genes: NZ_AP017305_1_1772757_1772233 or NZ_AP017305_1_2543480_2542953 or NZ_AP017305_1_2544155_2543643

3. 3'-Phospho-5'-adenylyl sulfate 3'-phosphohydrolase, EC 3.1.3.7
   H2O + 3-phosphoadenylylsulfate → Phosphate + APS  (cytosol)

4. adenosine 3',5'-bisphosphate,sulfite:oxidized-thioredoxin oxidoreductase (3'-phosphoadenosine-5'-phosphosulfate -forming), EC 1.8.4.8
   3-phosphoadenylylsulfate + trdrd → H+ + Adenosine 3-5-bisphosphate + Sulfite + trdox  (cytosol)

5. Adenosine 3',5'-bisphosphate 3'-phosphohydrolase, EC 3.1.3.7
   H2O + Adenosine 3-5-bisphosphate → Phosphate + AMP  (cytosol)

6. hydrogen-sulfide:NADP+ oxidoreductase, EC 1.8.1.2
   3 H+ + 3 NADPH + Sulfite → 3 H2O + 3 NADP + H2S  (cytosol)
   Genes: NZ_AP017305_1_4868583_4870262

7. phosphoadenylyl-sulfate reductase (glutaredoxin), EC 1.8.4.8
   3-phosphoadenylylsulfate + glutaredoxin (reduced) → H+ + Adenosine 3-5-bisphosphate + Sulfite + glutaredoxin (oxidized)  (cytosol)

8. Hydrogen selenide:NADP+ oxidoreductase, EC 1.8.1.2
   3 H2O + 4 NADP + Selenide ⇌ 2 H+ + 4 NADPH + Selenite  (cytosol)
   Genes: NZ_AP017305_1_4868583_4870262

9. ATP:selenate adenylyltransferase, EC 2.7.7.4
   ATP + Selenate → PPi + H+ + Adenylylselenate  (cytosol)
   Genes: NZ_AP017305_1_4922326_4921208

10. ATP:adenylylsulfate 3'-phosphotransferase, EC 2.7.1.25
   ATP + Adenylylselenate → H+ + ADP + 3'-Phosphoadenylylselenate  (cytosol)
   Genes: NZ_AP017305_1_1772757_1772233 or NZ_AP017305_1_2543480_2542953 or NZ_AP017305_1_2544155_2543643

Subsystem: SO4ASSIM-PWY2